Glyoxylate and dicarboxylate metabolism in Cloacibacillus evryensis DSM 19522
Subsystem of EMBL GEMs Cloacibacillus evryensis DSM 19522, a genome-scale metabolic model of Cloacibacillus evryensis DSM 19522. It holds 3 reactions and 4 genes.
The model file names no subsystems; reactions are grouped by the subsystem or pathway that their identifiers have in BiGG, VMH, KEGG or MetaCyc, so a group may be only a fragment of its pathway.

1. Glycolate oxidase, EC 1.1.3.15
   Glycolate + O2 → Glyoxylate + Hydrogen peroxide  (cytosol)
   Genes: CLOEV_RS03900 [WP_034442028_1] or CLOEV_RS03550 [WP_084482159_1]

2. Glyoxylate oxidase
   Glyoxylate + H2O + NAD+ → 2 H+ + NADH + Oxalate  (cytosol)
   Genes: CLOEV_RS00310 [WP_034441239_1]

3. Serine-glyoxilate aminotransferase, EC 2.6.1.45
   Glyoxylate + L-Serine ⇌ Glycine + Hydroxypyruvate  (cytosol)
   Genes: WP_084482219.1